Drug metabolism in Homo sapiens (part 1 of 5)
Subsystem of Th17_SpecificModel_matlab (HelikarLab/COMO), a genome-scale metabolic model of Homo sapiens. It holds 431 reactions and 19 genes.

1. 12HTACRitr
   12-HT or M-VI, 12-hydroxy tacrolimus [endoplasmic_reticulum] ⇌ 12-HT or M-VI, 12-hydroxy tacrolimus [cytoplasm]

2. Exit of 12-hydroxy tacrolimus into portal blood (12HTACRtep)
   12-HT or M-VI, 12-hydroxy tacrolimus [cytoplasm] ⇌ 12-HT or M-VI, 12-hydroxy tacrolimus [extracellular]
   Note: Tacrolimus is a drug with high permeability to the intestinal membrane ; the low oral dose, its absorption is considered to complete quickly in the upper intestine after oral administration. The authors have shown that tacrolimus is an intrinsically high-permeability drug, but shows significant site dependence in intestinal permeability. The permeability was found to be highest at jejunum followed by ileum ; colon. Tacrolimus is metabolized in the small intestine, ; the metabolites enter portal blood or lumen.

3. Efflux of 12-hydroxy tacrolimus into intestinal lumen by ABC transporter (12HTACRtu)
   12-HT or M-VI, 12-hydroxy tacrolimus [cytoplasm] + ATP [cytoplasm] + H2O [cytoplasm] → 12-HT or M-VI, 12-hydroxy tacrolimus [extracellular] + ADP [cytoplasm] + H+ [cytoplasm] + Orthophosphate [cytoplasm]
   Note: The metabolites of tacrolimus are better substrates of another active transporter than the parent, thus avoiding inhibition of metabolite efflux by the high concentrations of the parent drug.

4. 14HMDZitr
   1,4-Dihydroxy-midazolam [endoplasmic_reticulum] ⇌ 1,4-Dihydroxy-midazolam [cytoplasm]

5. Efflux of 1,4-Dihydroxy-midazolam into hepatic vein (14MDZtev)
   1,4-Dihydroxy-midazolam [cytoplasm] ⇌ 1,4-Dihydroxy-midazolam [extracellular]
   Note: No transport protein has been identified. Diffusion reaction added based on physiologic evidence.

6. 1HIBUP Sitr (1HIBUP_Sitr)
   1-hydroxy S-ibuprofen [endoplasmic_reticulum] ⇌ 1-hydroxy S-ibuprofen [cytoplasm]

7. Release of 1-hydroxy-ibuprofen into hepatic vein (1HIBUP_Sthv)
   1-hydroxy S-ibuprofen [cytoplasm] ⇌ 1-hydroxy S-ibuprofen [extracellular]
   Note: In 3 patients with rheumatoid arthritis receiving ibuprofen 600mg  daily for 5 weeks, 44% of the dose was excreted in urine within 24 hours; 8% was excreted as hydroxy buprofen ; 28% as carboxy ibuprofen. In 3 males given an oral dose of ibuprofen 200mg, 25% of the dose was excreted as hydroxy ibuprofen (free ; conjugated), 34% as carboxy ibuprofen (free ; conjugated) ; no unchanged ibuprofen could be detected.

8. 1HIBUPGLUitr
   1-hydroxy S-ibuprofen-glucuronide [endoplasmic_reticulum] ⇌ 1-hydroxy S-ibuprofen-glucuronide [cytoplasm]

9. Release of 1-hydroxy S-ibuprofen-glucuronide into hepatic vein (1HIBUPGLUC_Sthv)
   1-hydroxy S-ibuprofen-glucuronide [cytoplasm] ⇌ 1-hydroxy S-ibuprofen-glucuronide [extracellular]
   Note: In 3 patients with rheumatoid arthritis receiving ibuprofen 600mg  daily for 5 weeks, 44% of the dose was excreted in urine within 24 hours; 8% was excreted as hydroxy buprofen ; 28% as carboxy ibuprofen. In 3 males given an oral dose of ibuprofen 200mg, 25% of the dose was excreted as hydroxy ibuprofen (free ; conjugated), 34% as carboxy ibuprofen (free ; conjugated) ; no unchanged ibuprofen could be detected.

10. 1HMDGLUCitr
   1'-OH-midazolam-glucuronide [endoplasmic_reticulum] ⇌ 1'-OH-midazolam-glucuronide [cytoplasm]

11. Uptake of 1-OH-midazolam-glucuronide into hepatocytes (1HMDZGLUChc)
   1'-OH-midazolam-glucuronide [extracellular] ⇌ 1'-OH-midazolam-glucuronide [cytoplasm]
   Note: No transport protein identified, however midazolam has high lipophilicity to diffuse accross biological membranes.

12. 1OHMDZitr
   1'-OH-midazolam [endoplasmic_reticulum] ⇌ 1'-OH-midazolam [cytoplasm]

13. Efflux of 1-OH-midazolam into portal blood (1OHMDZtep)
   1'-OH-midazolam [cytoplasm] ⇌ 1'-OH-midazolam [extracellular]
   Note: No transport protein identified, however midazolam has high lipophilicity to diffuse accross biological membranes.

14. 2HATVACIDGLUCitr
   2-hydroxy-atorvastatin-acyl-glucuronide [endoplasmic_reticulum] ⇌ 2-hydroxy-atorvastatin-acyl-glucuronide [cytoplasm]

15. Efflux of 2-hydroxy-atorvastatin-acyl-glucuronide into bile (2HATVACIDGLUCteb)
   2-hydroxy-atorvastatin-acyl-glucuronide [cytoplasm] + ATP [cytoplasm] + H2O [cytoplasm] → 2-hydroxy-atorvastatin-acyl-glucuronide [extracellular] + ADP [cytoplasm] + H+ [cytoplasm] + Orthophosphate [cytoplasm]
   Genes: (ABCC2) or (ABCB1)
   Note: biliary route was the major route of atorvastatin ; its metabolites. 1% od orally administered atorvastatin was excreted in urine. Renal route is a minor route of elemination of atorvastatin ; its metabolites. ABCC2 aids in canalicular transport of this drug ; its metabolites. Glucuronidated metabolites were found in the bile of t-tube drainage patients.

16. 2HATVACIDitr
   2-hydroxy-atorvastatin-acid / ortho-hydroxy-atorvastatin acid [endoplasmic_reticulum] ⇌ 2-hydroxy-atorvastatin-acid / ortho-hydroxy-atorvastatin acid [cytoplasm]

17. Efflux of 2-hydroxy-atorvastatin-acid into bile (2HATVACIDteb)
   2-hydroxy-atorvastatin-acid / ortho-hydroxy-atorvastatin acid [cytoplasm] + ATP [cytoplasm] + H2O [cytoplasm] → 2-hydroxy-atorvastatin-acid / ortho-hydroxy-atorvastatin acid [extracellular] + ADP [cytoplasm] + H+ [cytoplasm] + Orthophosphate [cytoplasm]
   Genes: (ABCC2) or (ABCB1)
   Note: biliary route was the major route of atorvastatin ; its metabolites. 1% od orally administered atorvastatin was excreted in urine. Renal route is a minor route of elemination of atorvastatin ; its metabolites. ABCC2 aids in canalicular transport of this drug ; its metabolites.

18. Efflux of 2-hydroxy-atorvastatin-acid into portal blood (2HATVACIDtep)
   2-hydroxy-atorvastatin-acid / ortho-hydroxy-atorvastatin acid [cytoplasm] ⇌ 2-hydroxy-atorvastatin-acid / ortho-hydroxy-atorvastatin acid [extracellular]
   Note: atorvastatin ; its metabolites are secreted into the portal blood for delivery to liver to undergo further metabolism. The active acid form as well as the open acid forms of its derivates (i.e, ortho & para hydroxy atorvastatin) are potent inhibitors of HMG-CoA reductase in liver. However, the exact transporter involved has not been elucidated. Additionally, the lactone forms are more lypophyllic than the corresponding acid forms ; can peentrate tissues, which is associated with mytotoxic effects.

19. Conversion of 2-hydroxy-atorvastatin-acid to its lactone form in hepatocytes (2HATVLAChc)
   2-hydroxy-atorvastatin-acid / ortho-hydroxy-atorvastatin acid + ATP → 2-hydroxy-atorvastatin-lactone / ortho-hydroxy-atorvastatin lactone + AMP + Diphosphate  (cytoplasm)
   Note: interconversion of lactone ; acid forms of atorvastatin.

20. Efflux of 2-hydroxy-atorvastatin-lactone into bile (2HATVLACteb)
   2-hydroxy-atorvastatin-lactone / ortho-hydroxy-atorvastatin lactone [cytoplasm] + ATP [cytoplasm] + H2O [cytoplasm] → 2-hydroxy-atorvastatin-lactone / ortho-hydroxy-atorvastatin lactone [extracellular] + ADP [cytoplasm] + H+ [cytoplasm] + Orthophosphate [cytoplasm]
   Genes: (ABCC2) or (ABCB1)
   Note: biliary route was the major route of atorvastatin ; its metabolites. 1% od orally administered atorvastatin was excreted in urine. Renal route is a minor route of elemination of atorvastatin ; its metabolites. ABCC2 aids in canalicular transport of this drug ; its metabolites.

21. Efflux of 2-hydroxy-atorvastatin-lactone into portal blood (2HATVLACtep)
   2-hydroxy-atorvastatin-lactone / ortho-hydroxy-atorvastatin lactone [cytoplasm] ⇌ 2-hydroxy-atorvastatin-lactone / ortho-hydroxy-atorvastatin lactone [extracellular]
   Note: atorvastatin ; its metabolites are secreted into the portal blood for delivery to liver to undergo further metabolism. The active acid form as well as the open acid forms of its derivates (i.e, ortho & para hydroxy atorvastatin) are potent inhibitors of HMG-CoA reductase in liver. However, the exact transporter involved has not been elucidated. Additionally, the lactone forms are more lypophyllic than the corresponding acid forms ; can peentrate tissues, which is associated with mytotoxic effects.

22. 2HATVLACGLUCitr
   2-hydroxy-atorvastatin-lactone-glucuronide [endoplasmic_reticulum] ⇌ 2-hydroxy-atorvastatin-lactone-glucuronide [cytoplasm]

23. Efflux of 2-hydroxy-atorvastatin-lactone-glucuronide into bile (2HATVLACGLUCteb)
   2-hydroxy-atorvastatin-lactone-glucuronide [cytoplasm] + ATP [cytoplasm] + H2O [cytoplasm] → 2-hydroxy-atorvastatin-lactone-glucuronide [extracellular] + ADP [cytoplasm] + H+ [cytoplasm] + Orthophosphate [cytoplasm]
   Genes: (ABCC2) or (ABCB1)
   Note: biliary route was the major route of atorvastatin ; its metabolites. 1% od orally administered atorvastatin was excreted in urine. Renal route is a minor route of elemination of atorvastatin ; its metabolites. ABCC2 aids in canalicular transport of this drug ; its metabolites. Glucuronidated metabolites were found in the bile of t-tube drainage patients.

24. 2HIBUP Ritr (2HIBUP_Ritr)
   2-hydroxy-R-ibuprofen [endoplasmic_reticulum] ⇌ 2-hydroxy-R-ibuprofen [cytoplasm]

25. Release of R-2-hydroxy-ibuprofen into hepatic vein (2HIBUP_Rthv)
   2-hydroxy-R-ibuprofen [cytoplasm] ⇌ 2-hydroxy-R-ibuprofen [extracellular]
   Note: In 3 patients with rheumatoid arthritis receiving ibuprofen 600mg  daily for 5 weeks, 44% of the dose was excreted in urine within 24 hours; 8% was excreted as hydroxy buprofen ; 28% as carboxy ibuprofen. In 3 males given an oral dose of ibuprofen 200mg, 25% of the dose was excreted as hydroxy ibuprofen (free ; conjugated), 34% as carboxy ibuprofen (free ; conjugated) ; no unchanged ibuprofen could be detected.

26. 2HIBUP Sitr (2HIBUP_Sitr)
   2-hydroxy-S-ibuprofen [endoplasmic_reticulum] ⇌ 2-hydroxy-S-ibuprofen [cytoplasm]

27. Release of S-2-hydroxy-ibuprofen into hepatic vein (2HIBUP_Sthv)
   2-hydroxy-S-ibuprofen [cytoplasm] ⇌ 2-hydroxy-S-ibuprofen [extracellular]
   Note: In 3 patients with rheumatoid arthritis receiving ibuprofen 600mg  daily for 5 weeks, 44% of the dose was excreted in urine within 24 hours; 8% was excreted as hydroxy buprofen ; 28% as carboxy ibuprofen. In 3 males given an oral dose of ibuprofen 200mg, 25% of the dose was excreted as hydroxy ibuprofen (free ; conjugated), 34% as carboxy ibuprofen (free ; conjugated) ; no unchanged ibuprofen could be detected.

28. 2HIBUPGLUC Sitr (2HIBUPGLUC_Sitr)
   2-hydroxy S-ibuprofen-glucuronide [endoplasmic_reticulum] ⇌ 2-hydroxy S-ibuprofen-glucuronide [cytoplasm]

29. Release of 2-hydroxy S-ibuprofen-glucuronide into hepatic vein (2HIBUPGLUC_Sthv)
   2-hydroxy S-ibuprofen-glucuronide [cytoplasm] ⇌ 2-hydroxy S-ibuprofen-glucuronide [extracellular]
   Note: In 3 patients with rheumatoid arthritis receiving ibuprofen 600mg  daily for 5 weeks, 44% of the dose was excreted in urine within 24 hours; 8% was excreted as hydroxy buprofen ; 28% as carboxy ibuprofen. In 3 males given an oral dose of ibuprofen 200mg, 25% of the dose was excreted as hydroxy ibuprofen (free ; conjugated), 34% as carboxy ibuprofen (free ; conjugated) ; no unchanged ibuprofen could be detected.

30. 35DHPVSitr
   3'-alpha,5'beta-dihydroxy-pravastatin / 3'-alpha5'beta6'beta-trihydroxy pravastatin [endoplasmic_reticulum] ⇌ 3'-alpha,5'beta-dihydroxy-pravastatin / 3'-alpha5'beta6'beta-trihydroxy pravastatin [cytoplasm]

31. 3-alpha-5-beta-dihydroxy pravastatin exit into portal blood (35DHPVStep)
   3'-alpha,5'beta-dihydroxy-pravastatin / 3'-alpha5'beta6'beta-trihydroxy pravastatin [cytoplasm] ⇌ 3'-alpha,5'beta-dihydroxy-pravastatin / 3'-alpha5'beta6'beta-trihydroxy pravastatin [extracellular]
   Note: transporter not identified, based on physiological evidence

32. 35DSMVitr
   3',5'-dihydrodiol-simvastatin-lactone form [endoplasmic_reticulum] ⇌ 3',5'-dihydrodiol-simvastatin-lactone form [cytoplasm]

33. Efflux of 3,5-dihydrodiol-simvastatin-lactone form into bile (35DSMVteb)
   3',5'-dihydrodiol-simvastatin-lactone form [cytoplasm] + ATP [cytoplasm] + H2O [cytoplasm] → 3',5'-dihydrodiol-simvastatin-lactone form [extracellular] + ADP [cytoplasm] + H+ [cytoplasm] + Orthophosphate [cytoplasm]
   Evidence: PMID 15497697
   Note: Canalicular excretion of biliary constituents is the rate-limiting step of bile formation since biliary constituents are excreted against high concentration gradients into bile. ABC transporters on the canalicular membrane (facing bile) export drugs into the bile. Overlapping substrate specificities between the uptake transporters (OATP family) ; efflux transporters (MRP family) make the vectorial transport of organic anions highly efficient. Similar transport systems also are present in the intestine, renal tubules, ; endothelial cells of the brain capillaries. Further, ABCB1 has been shown t

34. 3HIBUP Ritr (3HIBUP_Ritr)
   3-hydroxy R-ibuprofen [endoplasmic_reticulum] ⇌ 3-hydroxy R-ibuprofen [cytoplasm]

35. Release of R-3-hydroxy-ibuprofen into hepatic vein (3HIBUP_Rthv)
   3-hydroxy R-ibuprofen [cytoplasm] ⇌ 3-hydroxy R-ibuprofen [extracellular]
   Note: In 3 patients with rheumatoid arthritis receiving ibuprofen 600mg  daily for 5 weeks, 44% of the dose was excreted in urine within 24 hours; 8% was excreted as hydroxy buprofen ; 28% as carboxy ibuprofen. In 3 males given an oral dose of ibuprofen 200mg, 25% of the dose was excreted as hydroxy ibuprofen (free ; conjugated), 34% as carboxy ibuprofen (free ; conjugated) ; no unchanged ibuprofen could be detected.

36. 3HIBUP Sitr (3HIBUP_Sitr)
   3-hydroxy S-ibuprofen [endoplasmic_reticulum] ⇌ 3-hydroxy S-ibuprofen [cytoplasm]

37. Release of S-3-hydroxy-ibuprofen into hepatic vein (3HIBUP_Sthv)
   3-hydroxy S-ibuprofen [cytoplasm] ⇌ 3-hydroxy S-ibuprofen [extracellular]
   Note: In 3 patients with rheumatoid arthritis receiving ibuprofen 600mg  daily for 5 weeks, 44% of the dose was excreted in urine within 24 hours; 8% was excreted as hydroxy buprofen ; 28% as carboxy ibuprofen. In 3 males given an oral dose of ibuprofen 200mg, 25% of the dose was excreted as hydroxy ibuprofen (free ; conjugated), 34% as carboxy ibuprofen (free ; conjugated) ; no unchanged ibuprofen could be detected.

38. 3HIBUPGLUC Sitr (3HIBUPGLUC_Sitr)
   3-hydroxy S-ibuprofen-glucuronide [endoplasmic_reticulum] ⇌ 3-hydroxy S-ibuprofen-glucuronide [cytoplasm]

39. Release of 3-hydroxy S-ibuprofen-glucuronide into hepatic vein (3HIBUPGLUC_Sthv)
   3-hydroxy S-ibuprofen-glucuronide [cytoplasm] ⇌ 3-hydroxy S-ibuprofen-glucuronide [extracellular]
   Note: In 3 patients with rheumatoid arthritis receiving ibuprofen 600mg  daily for 5 weeks, 44% of the dose was excreted in urine within 24 hours; 8% was excreted as hydroxy buprofen ; 28% as carboxy ibuprofen. In 3 males given an oral dose of ibuprofen 200mg, 25% of the dose was excreted as hydroxy ibuprofen (free ; conjugated), 34% as carboxy ibuprofen (free ; conjugated) ; no unchanged ibuprofen could be detected.

40. Release of 3-hydroxy-lovastatin acid form into bile (3HLVSTACtbc)
   3''-hydroxy-lovastatin acid form [cytoplasm] + ATP [cytoplasm] + H2O [cytoplasm] → 3''-hydroxy-lovastatin acid form [extracellular] + ADP [cytoplasm] + H+ [cytoplasm] + Orthophosphate [cytoplasm]
   Note: added for modeling purpose, this compound has not been detected yet. But this is formed in the human liver, may be excreted in trace amounts that could not be detected.

41. 3HLVSTitr
   3''-hydroxy-lovastatin lactone form [endoplasmic_reticulum] ⇌ 3''-hydroxy-lovastatin lactone form [cytoplasm]

42. 3HPVSCOAitm
   3'-S-hydroxy-pravastatin-CoA [mitochondrion] ⇌ 3'-S-hydroxy-pravastatin-CoA [cytoplasm]

43. 3HPVSCOAitx
   3'-S-hydroxy-pravastatin-CoA [cytoplasm] ⇌ 3'-S-hydroxy-pravastatin-CoA [peroxisome]

44. Beta oxidation of 3-S-hydroxy-pravastatin-CoA to tetranor-CoA in hepatocytes, peroxisomes (3HPVSTETCOAhcx), EC 1.3.3.6, 4.2.1.17, 1.1.1.35, 2.3.1.16
   3'-S-hydroxy-pravastatin-CoA + 2 CoA + 2 H2O + 2 NAD+ + Oxygen → 3'-S-hydroxy-pravastatin-tetranor-CoA + 2 Acetyl Coenzyme A + 2 Hydrogen Peroxide + 2 H+ + 2 NADH  (peroxisome)
   Genes: (ACOX1) or EHHADH or HSD17B4 or (ACAA1)
   Note: 2 cycles of beta oxidation pravastatin metabolite in peroxisomes. Since, exact enzyme not identified, both peroxisomal & mitochondrial reactions has been included.

45. 3HPVSTETCOAitx
   3'-S-hydroxy-pravastatin-tetranor-CoA [peroxisome] ⇌ 3'-S-hydroxy-pravastatin-tetranor-CoA [cytoplasm]

46. 3HPVSTETCOAitm
   3'-S-hydroxy-pravastatin-tetranor-CoA [mitochondrion] ⇌ 3'-S-hydroxy-pravastatin-tetranor-CoA [cytoplasm]

47. 3HPVSTEThc
   3'-S-hydroxy-pravastatin-tetranor-CoA + H2O → 3'-S-hydroxy-pravastatin-tetranor + CoA + H+  (cytoplasm)

48. Exit of 3-S-hydroxy-pravastatin-tetranor into hepatic vein (3HPVSTETtev)
   3'-S-hydroxy-pravastatin-tetranor [cytoplasm] ⇌ 3'-S-hydroxy-pravastatin-tetranor [extracellular]
   Note: 12 different pravastatin metabolites has been detected in urine in case of humans, after oral administration of pravastatin. However, for this statin, both urine ; biliary excretion exists. Additionally, pravastatin undergoes extensive enterohepatic circulation, when exit is through biliary route.

49. 3HPVSitr
   3'-S-hydroxy-pravastatin [endoplasmic_reticulum] ⇌ 3'-S-hydroxy-pravastatin [cytoplasm]

50. 3HPVSCOAhc
   3'-S-hydroxy-pravastatin + ATP + CoA → 3'-S-hydroxy-pravastatin-CoA + AMP + Diphosphate  (cytoplasm)

51. 3-hydroxy pravastatin exit into portal blood (3HPVStep)
   3'-S-hydroxy-pravastatin [cytoplasm] ⇌ 3'-S-hydroxy-pravastatin [extracellular]
   Note: transporter not identified, based on physiological evidence

52. Beta oxidation of 3-S-hydroxy-pravastatin-CoA to tatranor-CoA derivative in hepatocytes, mitochondria (3HPVSTETCOAhcm), EC 1.3.99.-, 4.2.1.17, 1.1.1.211, 2.3.1.16
   3'-S-hydroxy-pravastatin-CoA + 2 CoA + 2 FAD + 2 H2O + 2 NAD+ → 3'-S-hydroxy-pravastatin-tetranor-CoA + 2 Acetyl Coenzyme A + 2 FADH2 + 2 H+ + 2 NADH + Oxygen  (mitochondrion)
   Genes: (ACADVL) or HADHA or (HADHB)
   Note: 3 cycles of beta oxidation pravastatin metabolite in peroxisomes. Since, exact enzyme not identified, both peroxisomal & mitochondrial reactions has been included. Oxygen added to product side for element balancing.

53. Efflux of 3-hydroxy-simvastatin-acid form into bile (3HSMVACIDteb)
   3'-hydroxy-simvastatin-acid form [cytoplasm] + ATP [cytoplasm] + H2O [cytoplasm] → 3'-hydroxy-simvastatin-acid form [extracellular] + ADP [cytoplasm] + H+ [cytoplasm] + Orthophosphate [cytoplasm]
   Evidence: PMID 15497697
   Note: Canalicular excretion of biliary constituents is the rate-limiting step of bile formation since biliary constituents are excreted against high concentration gradients into bile. ABC transporters on the canalicular membrane (facing bile) export drugs into the bile. Overlapping substrate specificities between the uptake transporters (OATP family) ; efflux transporters (MRP family) make the vectorial transport of organic anions highly efficient. Similar transport systems also are present in the intestine, renal tubules, ; endothelial cells of the brain capillaries. Further, ABCB1 has been shown t

54. 3HSMVitr
   3'-hydroxy-simvastatin-lactone form [endoplasmic_reticulum] ⇌ 3'-hydroxy-simvastatin-lactone form [cytoplasm]

55. 3ISPVSitr
   3-alpha-iso-pravastatin [endoplasmic_reticulum] ⇌ 3-alpha-iso-pravastatin [cytoplasm]

56. 3-alpha-iso-pravastatin exit into portal blood (3ISPVStep)
   3-alpha-iso-pravastatin [cytoplasm] ⇌ 3-alpha-iso-pravastatin [extracellular]
   Note: transporter not identified, based on physiological evidence

57. 3OHACMPitr
   3-hydroxy-acetaminophen [cytoplasm] ⇌ 3-hydroxy-acetaminophen [endoplasmic_reticulum]

58. Efflux of 3-OH-acetaminophen into hepatic vein (3OHACMPtev)
   3-hydroxy-acetaminophen [cytoplasm] + ATP [cytoplasm] + H2O [cytoplasm] → 3-hydroxy-acetaminophen [extracellular] + ADP [cytoplasm] + H+ [cytoplasm] + Orthophosphate [cytoplasm]
   Note: The urinary metabolites after a therapeutic dose of paracetamol were identified as free paracetamol, paracetamol sulphate, 3-hydroxy-paracetamol-3-sulphate, 3-methoxy-paracetamol sulphate, paracetamol glucuronide, 3-methoxy-paracetamol glucuronide, paracetamol 3-cysteine conjugate ; paracetamol 3-mercapturate.

59. 4HATVACIDitr
   4-hydroxy-atorvastatin-acid / para-hydroxy-atorvastatin acid [endoplasmic_reticulum] ⇌ 4-hydroxy-atorvastatin-acid / para-hydroxy-atorvastatin acid [cytoplasm]

60. Efflux of 4-hydroxy-atorvastatin-acid into bile (4HATVACIDteb)
   4-hydroxy-atorvastatin-acid / para-hydroxy-atorvastatin acid [cytoplasm] + ATP [cytoplasm] + H2O [cytoplasm] → 4-hydroxy-atorvastatin-acid / para-hydroxy-atorvastatin acid [extracellular] + ADP [cytoplasm] + H+ [cytoplasm] + Orthophosphate [cytoplasm]
   Genes: (ABCC2) or (ABCB1)
   Note: biliary route was the major route of atorvastatin ; its metabolites. 1% od orally administered atorvastatin was excreted in urine. Renal route is a minor route of elemination of atorvastatin ; its metabolites. ABCC2 aids in canalicular transport of this drug ; its metabolites.

61. Efflux of 4-hydroxy-atorvastatin-acid into portal blood (4HATVACIDtep)
   4-hydroxy-atorvastatin-acid / para-hydroxy-atorvastatin acid [cytoplasm] ⇌ 4-hydroxy-atorvastatin-acid / para-hydroxy-atorvastatin acid [extracellular]
   Note: atorvastatin ; its metabolites are secreted into the portal blood for delivery to liver to undergo further metabolism. The active acid form as well as the open acid forms of its derivates (i.e, ortho & para hydroxy atorvastatin) are potent inhibitors of HMG-CoA reductase in liver. However, the exact transporter involved has not been elucidated. Additionally, the lactone forms are more lypophyllic than the corresponding acid forms ; can peentrate tissues, which is associated with mytotoxic effects.

62. Conversion of 4-hydroxy-atorvastatin-lactone to its acid form in hepatocytes (4HATVLAChc)
   4-hydroxy-atorvastatin-acid / para-hydroxy-atorvastatin acid + ATP → 4-hydroxy-atorvastatin-lactone / para-hydroxy-atorvastatin lactone + AMP + Diphosphate  (cytoplasm)
   Note: interconversion of lactone ; acid forms of atorvastatin.

63. 4HATVLACitr
   4-hydroxy-atorvastatin-lactone / para-hydroxy-atorvastatin lactone [endoplasmic_reticulum] ⇌ 4-hydroxy-atorvastatin-lactone / para-hydroxy-atorvastatin lactone [cytoplasm]

64. Efflux of 4-hydroxy-atorvastatin-lactone into bile (4HATVLACteb)
   4-hydroxy-atorvastatin-lactone / para-hydroxy-atorvastatin lactone [cytoplasm] + ATP [cytoplasm] + H2O [cytoplasm] → 4-hydroxy-atorvastatin-lactone / para-hydroxy-atorvastatin lactone [extracellular] + ADP [cytoplasm] + H+ [cytoplasm] + Orthophosphate [cytoplasm]
   Genes: (ABCC2) or (ABCB1)
   Note: biliary route was the major route of atorvastatin ; its metabolites. 1% od orally administered atorvastatin was excreted in urine. Renal route is a minor route of elemination of atorvastatin ; its metabolites. ABCC2 aids in canalicular transport of this drug ; its metabolites.

65. Efflux of 4-hydroxy-atorvastatin-lactone into portal blood (4HATVLACtep)
   4-hydroxy-atorvastatin-lactone / para-hydroxy-atorvastatin lactone [cytoplasm] ⇌ 4-hydroxy-atorvastatin-lactone / para-hydroxy-atorvastatin lactone [extracellular]
   Note: atorvastatin ; its metabolites are secreted into the portal blood for delivery to liver to undergo further metabolism. The active acid form as well as the open acid forms of its derivates (i.e, ortho & para hydroxy atorvastatin) are potent inhibitors of HMG-CoA reductase in liver. However, the exact transporter involved has not been elucidated. Additionally, the lactone forms are more lypophyllic than the corresponding acid forms ; can peentrate tissues, which is associated with mytotoxic effects.

66. 4HMDGLUCitr
   4-OH-midazolam-glucuronide [endoplasmic_reticulum] ⇌ 4-OH-midazolam-glucuronide [cytoplasm]

67. Efflux of 4-OH-midazolam-glucuronide into hepatic vein (4HMDGLUCtev)
   4-OH-midazolam-glucuronide [cytoplasm] ⇌ 4-OH-midazolam-glucuronide [extracellular]
   Note: No transport protein has been identified. Diffusion reaction added based on physiologic evidence.

68. 4OHMDZitr
   4-OH-midazolam [endoplasmic_reticulum] ⇌ 4-OH-midazolam [cytoplasm]

69. Efflux of 4-OH-midazolam into hepatic vein (4OHMDZtev)
   4-OH-midazolam [cytoplasm] ⇌ 4-OH-midazolam [extracellular]
   Note: No transport protein has been identified. Diffusion reaction added based on physiologic evidence.

70. 56DHPVSitr
   3-keto-5,6,-dihydroxy-pravastatin [endoplasmic_reticulum] ⇌ 3-keto-5,6,-dihydroxy-pravastatin [cytoplasm]

71. Exit of 3-keto-5,6,-dihydroxy-pravastatin into hepatic vein (56DHPVStev)
   3-keto-5,6,-dihydroxy-pravastatin [cytoplasm] ⇌ 3-keto-5,6,-dihydroxy-pravastatin [extracellular]
   Note: 12 different pravastatin metabolites has been detected in urine in case of humans, after oral administration of pravastatin. However, for this statin, both urine ; biliary excretion exists. Additionally, pravastatin undergoes extensive enterohepatic circulation, when exit is through biliary route.

72. 56EPPVSitr
   5,6-epoxy-3-alpha-iso-pravastatin [endoplasmic_reticulum] ⇌ 5,6-epoxy-3-alpha-iso-pravastatin [cytoplasm]

73. Exit of 5,6-epoxy-3-alpha-iso-pravastatin into hepatic vein (56EPPVStev)
   5,6-epoxy-3-alpha-iso-pravastatin [cytoplasm] ⇌ 5,6-epoxy-3-alpha-iso-pravastatin [extracellular]
   Note: 12 different pravastatin metabolites has been detected in urine in case of humans, after oral administration of pravastatin. However, for this statin, both urine ; biliary excretion exists. Additionally, pravastatin undergoes extensive enterohepatic circulation, when exit is through biliary route.

74. Glucuronidation of 5-hydroxy-fluvastatin (5OHFVSGLUhc)
   5-hydroxy-fluvastatin + Uridine-5'-Diphosphate-Glucuronate → 5-hydroxy-fluvastatin-glucuronide + H+ + Uridine Diphosphate  (endoplasmic_reticulum)
   Note: glucuronidated derivatives of 5-OH-fluvastatin, 6-OH-fluvastatin, & des-isopropyl-dihydro-fluvastatin-tetranor detected in plasma. One proton added to the product side for element & charge balancing.

75. 5OHFVSGLUitr
   5-hydroxy-fluvastatin-glucuronide [cytoplasm] ⇌ 5-hydroxy-fluvastatin-glucuronide [endoplasmic_reticulum]

76. Exit of 5-hydroxy-fluvastatin-glucuronide into hepatic vein for excretion in urine (5OHFVSGLUtev)
   5-hydroxy-fluvastatin-glucuronide [cytoplasm] ⇌ 5-hydroxy-fluvastatin-glucuronide [extracellular]
   Note: Minor amounts of the conjugates of 5- ; 6-hydroxy-fluvastatin as well as the 4,5pentanoic acid derivative, the threo-isomer ; the trans-lactone of fluvastatin were detected in plasma.

77. 5OHFVSitr
   5-hydroxy-fluvastatin [endoplasmic_reticulum] ⇌ 5-hydroxy-fluvastatin [cytoplasm]

78. Efflux of 5-hydroxy-fluvastatin into bile for excretion into faeces (5OHFVSteb)
   5-hydroxy-fluvastatin [cytoplasm] + ATP [cytoplasm] + H2O [cytoplasm] → 5-hydroxy-fluvastatin [extracellular] + ADP [cytoplasm] + H+ [cytoplasm] + Orthophosphate [cytoplasm]
   Note: exact ABC transporter not known, but active transport is involved. Biliary transport system involves ATP dependant transporters. Fluvastatin ; its major metabolites are eliminated  primarily via the bile ; recovered in the faeces, with 92  10% of a 10mg oral radiolabelled fluvastatin dose being excreted in the faeces ; 4.9  1.6% in the urine. The predominant metabolites detected in the faeces after single ; multiple oral doses were 5-hydroxy-fluvastatin, 6-hydroxy-fluvastatin ; des-isopropyl-fluvastatin.

79. Glucuronidation of 6-beta-OH-gliclazide-glucuronide in hepatocytes (6BHGLZGLChr)
   6-beta-OH-gliclazide + Uridine-5'-Diphosphate-Glucuronate → 6-beta-OH-gliclazide-glucuronide + H+ + Uridine Diphosphate  (endoplasmic_reticulum)
   Note: Urinary metabolites consisted of conjugated metabolites of MH1 (6-beta) ; MH2 (7-beta) hydroxides of gliclazide, conjugated with glucuronide. These accounted to 3.2% ; 3% of the oral dose administered. One proton added to prodcut side for element & charge balance.

80. 6BHGLZGLCitr
   6-beta-OH-gliclazide-glucuronide [endoplasmic_reticulum] ⇌ 6-beta-OH-gliclazide-glucuronide [cytoplasm]

81. Excretion of 6-beta-OH-gliclazide-glucuronide into bile (6BHGLZGLCABCt)
   6-beta-OH-gliclazide-glucuronide [cytoplasm] + ATP [cytoplasm] + H2O [cytoplasm] → 6-beta-OH-gliclazide-glucuronide [extracellular] + ADP [cytoplasm] + H+ [cytoplasm] + Orthophosphate [cytoplasm]
   Note: Gliclazide is extensively metabolized by the liver; its metabolites are excreted in both urine (60-70%) ; feces (10-20%). Gliclazide undergoes extensive hepatic metabolic biotransformation to give seven inactive metabolites. These metabolites are excreted in urine ; feces.

82. Excretion of 6-beta-OH-gliclazide-glucuronide into hepatic vein (6BHGLZGLCtev)
   6-beta-OH-gliclazide-glucuronide [cytoplasm] ⇌ 6-beta-OH-gliclazide-glucuronide [extracellular]
   Note: Major metabolites identified in urine for gliclazide: methyl-OH-gliclazide, ; carboxy-gliclazide (30%), 6-beta-OH gliclazide (11%), 7-alpha, ; beta-OH-gliclazide represents 1% ; 3% respectively, 6-alpha-OH-gliclazide & 4-beta-OH-gliclazide accounted to 2%, dehydro-gliclazide was a minor metabolite.

83. 6BHGLZitr
   6-beta-OH-gliclazide [endoplasmic_reticulum] ⇌ 6-beta-OH-gliclazide [cytoplasm]

84. Excretion of 6-beta-OH-gliclazide into bile (6BHGLZABCt)
   6-beta-OH-gliclazide [cytoplasm] + ATP [cytoplasm] + H2O [cytoplasm] → 6-beta-OH-gliclazide [extracellular] + ADP [cytoplasm] + H+ [cytoplasm] + Orthophosphate [cytoplasm]
   Note: Gliclazide is extensively metabolized by the liver; its metabolites are excreted in both urine (60-70%) ; feces (10-20%). Gliclazide undergoes extensive hepatic metabolic biotransformation to give seven inactive metabolites. These metabolites are excreted in urine ; feces.

85. Excretion of 6-beta-OH-gliclazide into hepatic vein (6BHGLZtev)
   6-beta-OH-gliclazide [cytoplasm] ⇌ 6-beta-OH-gliclazide [extracellular]
   Note: Major metabolites identified in urine for gliclazide: methyl-OH-gliclazide, ; carboxy-gliclazide (30%), 6-beta-OH gliclazide (11%), 7-alpha, ; beta-OH-gliclazide represents 1% ; 3% respectively, 6-alpha-OH-gliclazide & 4-beta-OH-gliclazide accounted to 2%, dehydro-gliclazide was a minor metabolite.

86. Efflux of 6-beta-carboxy-simvastatin-acid form into bile (6CSMVACIDteb)
   6'-beta-carboxy-simvastatin-acid form [cytoplasm] + ATP [cytoplasm] + H2O [cytoplasm] → 6'-beta-carboxy-simvastatin-acid form [extracellular] + ADP [cytoplasm] + H+ [cytoplasm] + Orthophosphate [cytoplasm]
   Evidence: PMID 15497697
   Note: Canalicular excretion of biliary constituents is the rate-limiting step of bile formation since biliary constituents are excreted against high concentration gradients into bile. ABC transporters on the canalicular membrane (facing bile) export drugs into the bile. Overlapping substrate specificities between the uptake transporters (OATP family) ; efflux transporters (MRP family) make the vectorial transport of organic anions highly efficient. Similar transport systems also are present in the intestine, renal tubules, ; endothelial cells of the brain capillaries. Further, ABCB1 has been shown t

87. 6CSMVitr
   6'-beta-carboxy-simvastatin-lactone form [cytoplasm] ⇌ 6'-beta-carboxy-simvastatin-lactone form [endoplasmic_reticulum]

88. 6HLVSTACIDitr
   6'-beta-hydroxy-lovastatin-acid form [endoplasmic_reticulum] ⇌ 6'-beta-hydroxy-lovastatin-acid form [cytoplasm]

89. Acid catalyzed rearrangement of 6-beta-hydroxy-lovastatin-acid form (ISOLVSTAChep)
   6'-beta-hydroxy-lovastatin-acid form → 3'-hydroxy-iso-delta-4',5'-hydroxy acid form of lovastatin  (cytoplasm)
   Note: The principal route of cytochrome P-450 metabolism in rodents, dog, ; human was hydroxylation at the 6-position. The resulting bioactive 6-hydroxy metabolite, an allylic tertiary carbinol, has been shown to be extremely unstable, undergoing a rapid acid-catalyzed rearrangement to its more stable but inactive 3-hydroxy-iso-i45-isomer.

90. Release of 3-hydroxy-iso-delta-4,5-hydroxy acid form of lovastatin into bile (ISOLVSTtbc)
   ATP [cytoplasm] + H2O [cytoplasm] + 3'-hydroxy-iso-delta-4',5'-hydroxy acid form of lovastatin [cytoplasm] → ADP [cytoplasm] + H+ [cytoplasm] + 3'-hydroxy-iso-delta-4',5'-hydroxy acid form of lovastatin [extracellular] + Orthophosphate [cytoplasm]
   Genes: ABCB1
   Note: for biliary excretion

91. 6HLVSTitr
   6'-beta-hydroxy-lovastatin lactone form [endoplasmic_reticulum] ⇌ 6'-beta-hydroxy-lovastatin lactone form [cytoplasm]

92. Uptake of 6-beta-hydroxy-lovastatin by hepatocytes (6HLVSTthep)
   6'-beta-hydroxy-lovastatin lactone form [extracellular] ⇌ 6'-beta-hydroxy-lovastatin lactone form [cytoplasm]
   Note: all statins currently in market are well absorbed from the intestine. Simvastatin ; lovastatin are lipophylic, cross cell membrane by passive diffusion. Additionally, OATP1A2 transport has been inhibited by lovastatin. Specific hepatic transporter for lovastatin & its metabolite uptake has not been identified.

93. Efflux of 6-beta-hydroxy-methyl-simvastatin-acid into bile (6HMSMVACIDteb)
   6'-beta-hydroxy-methyl-simvastatin-acid form [cytoplasm] + ATP [cytoplasm] + H2O [cytoplasm] → 6'-beta-hydroxy-methyl-simvastatin-acid form [extracellular] + ADP [cytoplasm] + H+ [cytoplasm] + Orthophosphate [cytoplasm]
   Evidence: PMID 15497697
   Note: Canalicular excretion of biliary constituents is the rate-limiting step of bile formation since biliary constituents are excreted against high concentration gradients into bile. ABC transporters on the canalicular membrane (facing bile) export drugs into the bile. Overlapping substrate specificities between the uptake transporters (OATP family) ; efflux transporters (MRP family) make the vectorial transport of organic anions highly efficient. Similar transport systems also are present in the intestine, renal tubules, ; endothelial cells of the brain capillaries. Further, ABCB1 has been shown t